Formic acid in an organism or community that the file does not name
Subsystem of Result_A_niger_iMA871 (ankueken/SCC), a genome-scale metabolic model of an organism or community that the file does not name. It holds 3 reactions and 3 genes.

reaction | equation | compartment | EC | gene rule | PMID
60: Formaldehyde dehydrogenase | H2O + NAD(+) + Formaldehyde ⇌ NADH + Formate | several | - | g44975 | -
61: Formate oxidase | Oxygen + Formate → Hydrogen peroxide + CO2 | several | - | g124156 | -
62: Formaldehyde dehydrogenase (glutathione) | Glutathione + NAD(+) + Formaldehyde ⇌ NADH + S-Formylglutathione | several | - | g173994 | -